haeplu (asaldivar93/haematococcus_lacustris): G_Biosynthesis of Steroids
Organism: an organism or community that the file does not name
4 reactions and 3 genes.

reaction | equation | compartment | EC | gene rule | PMID
MENLPHNLS: 24-Methylenelophenol synthesis | 4alpha-Methylfecosterol => 24-Methylenelophenol | cytoplasm | - | KAL6751294.1 | -
MENLPHNLO: 24-Methylenelophenol oxidase | H2O + 24-Methylenelophenol => Episterol + Methanol | cytoplasm | - | KAL6750872.1 | -
EPISTRLO: episterol oxidase | NAD+ + Episterol => H+ + NADH + 5-Dehydroepisterol | cytoplasm | - | - | -
DEPISTRLR: 5-Dehydroepisterol reductase | H+ + NADH + 5-Dehydroepisterol => NAD+ + 24-Methylenecholesterol | cytoplasm | - | KAL6753949.1 | -

Genes: KAL6751294.1, KAL6750872.1, KAL6753949.1